CMP phosphorylation in an organism or community that the file does not name
Subsystem of Rectum.out.p_ctg.gfa.seq.fa.len.linear.fa.bin.721 (ParkinsonLab/ChickenGIT_modeling), a genome-scale metabolic model of an organism or community that the file does not name. It holds 14 reactions and 3 genes.

- ATP + 2'-Deoxy-5-hydroxymethylcytidine-5'-diphosphate ⇌ ADP + 2'-Deoxy-5-hydroxymethylcytidine-5'-triphosphate in the cytosol. ATP:2'-deoxy-5-hydroxymethylcytidine-5'-diphosphate phosphotransferase (EC 2.7.4.6), encoded by sequence_2_106660_107283.
- ATP + UDP ⇌ ADP + UTP in the cytosol. ATP:UDP phosphotransferase (EC 2.7.4.6), encoded by sequence_2_106660_107283.
- ATP + GDP ⇌ ADP + GTP in the cytosol. ATP:GDP phosphotransferase (EC 2.7.4.6), encoded by sequence_2_106660_107283.
- ATP + NDP ⇌ ADP + NTP in the cytosol. ATP:nucleoside-diphosphate phosphotransferase (EC 2.7.4.6), encoded by sequence_2_106660_107283.
- ATP + H+ + CMP → ADP + CDP in the cytosol. ATP:CMP phosphotransferase (EC 2.7.4.22, 2.7.4.14, 2.7.4.5), encoded by sequence_1_65417_64725 or sequence_2_859311_859958.
- ATP + CDP ⇌ ADP + CTP in the cytosol. ATP:CDP phosphotransferase (EC 2.7.4.6), encoded by sequence_2_106660_107283.
- ATP + IDP ⇌ ADP + ITP in the cytosol. ATP:IDP phosphotransferase (EC 2.7.4.6), encoded by sequence_2_106660_107283.
- ATP + dADP ⇌ ADP + dATP in the cytosol. ATP:dADP phosphotransferase (EC 2.7.4.6), encoded by sequence_2_106660_107283.
- ATP + H+ + dCMP ⇌ ADP + dCDP in the cytosol. ATP:dCMP phosphotransferase (EC 2.7.4.22, 2.7.4.14, 2.7.4.5), encoded by sequence_1_65417_64725 or sequence_2_859311_859958.
- ATP + dCDP ⇌ ADP + dCTP in the cytosol. ATP:dCDP phosphotransferase (EC 2.7.4.6), encoded by sequence_2_106660_107283.
- ATP + dGDP ⇌ ADP + dGTP in the cytosol. ATP:dGDP phosphotransferase (EC 2.7.4.6), encoded by sequence_2_106660_107283.
- ATP + dTDP ⇌ ADP + TTP in the cytosol. ATP:dTDP phosphotransferase (EC 2.7.4.6), encoded by sequence_2_106660_107283.
- ATP + dUDP ⇌ ADP + dUTP in the cytosol. ATP:dUDP phosphotransferase (EC 2.7.4.6), encoded by sequence_2_106660_107283.
- ATP + dIDP ⇌ ADP + dITP in the cytosol. ATP:dIDP phosphotransferase (EC 2.7.4.6), encoded by sequence_2_106660_107283.